One subsystem of AGORA2 Escherichia coli P0304777 10, a genome-scale metabolic model of Escherichia coli P0304777 10, version 2.01: 11 reactions and 18 genes.

1. glutamate racemase, EC 5.1.1.3
   D-Glutamate <=> L-glutamate  (cytosol)
   Genes: 1116171.3.4668.peg

2. 4-aminobutyrate transaminase, EC 2.6.1.19
   4-Aminobutanoate + 2-Oxoglutarate <=> L-glutamate + Succinic semialdehyde  (cytosol)
   Genes: ECP030477710_RS16425

3. L-Alanine Transaminase, EC 2.6.1.2
   2-Oxoglutarate + L-alanine <=> L-glutamate + Pyruvate  (cytosol)
   Genes: 1116171.3.2844.peg

4. Glutamine Synthetase, EC 6.3.1.2
   ATP + L-glutamate + Ammonium => ADP + L-glutamine + H+ + phosphate  (cytosol)
   Genes: 1116171.3.4561_18.peg

5. glutaminase, EC 1.4.1.13, 1.4.7.1, 3.5.1.2, 3.5.1.38, 4.3.3.6, 6.3.4.2, 6.3.5.2, 6.3.5.4, 6.3.5.5
   L-glutamine + H2O => L-glutamate + Ammonium  (cytosol)
   Genes: 1116171.3.2031.peg or 1116171.3.895.peg

6. Glutamate Decarboxylase, EC 4.1.1.15
   L-glutamate + H+ => 4-Aminobutanoate + CO2  (cytosol)
   Genes: ECP030477710_RS09935 or ECP030477710_RS20910 or ECP030477710_RS10110

7. glutamate dehydrogenase (NADP), EC 1.4.1.4
   L-glutamate + H2O + NADP+ <=> 2-Oxoglutarate + H+ + NADPH + Ammonium  (cytosol)
   Genes: 1116171.3.2279_8.peg

8. L-Glutamate:NADP+ oxidoreductase (transaminating), EC 1.4.1.13
   2 L-glutamate + NADP+ <=> 2-Oxoglutarate + L-glutamine + H+ + NADPH  (cytosol)
   Genes: (ECP030477710_RS19680 or ECP030477710_RS16110) and ECP030477710_RS19675

9. glutamate synthase (NADH2), EC 1.4.1.13
   2-Oxoglutarate + L-glutamine + H+ + NADH => 2 L-glutamate + NAD+  (cytosol)
   Genes: 1116171.3.3000_2.peg or 1116171.3.3508_2.peg or 1116171.3.3902_1.peg or 1116171.3.3903_2.peg

10. 1-pyrroline-5-carboxylate dehydrogenase, EC 1.5.1.12
   1-Pyrroline-5-carboxylate + 2 H2O + NAD+ => L-glutamate + H+ + NADH  (cytosol)
   Genes: ECP030477710_RS07405

11. 1-pyrroline-5-carboxylate dehydrogenase, EC 1.5.1.12
   L-Glutamate 5-semialdehyde + H2O + NAD+ => L-glutamate + 2 H+ + NADH  (cytosol)
   Genes: ECP030477710_RS07405

Genes: ECP030477710_RS16425, 1116171.3.2844.peg, 1116171.3.4561_18.peg, ECP030477710_RS09935, ECP030477710_RS20910, ECP030477710_RS10110, 1116171.3.2279_8.peg, 1116171.3.2031.peg, 1116171.3.895.peg, ECP030477710_RS19680, ECP030477710_RS16110, ECP030477710_RS19675, 1116171.3.4668.peg, 1116171.3.3000_2.peg, 1116171.3.3508_2.peg, 1116171.3.3902_1.peg, 1116171.3.3903_2.peg, ECP030477710_RS07405

Subsystem: Glutamate metabolism